D2M19 (sirno/niche_expansion_data), a genome-scale metabolic model of an organism or community that the file does not name: subsystems with one or two reactions
The model file names no subsystems; reactions are grouped by the subsystem or pathway that their identifiers have in BiGG, VMH, KEGG or MetaCyc, so a group may be only a fragment of its pathway.

Ubiquinone and other terpenoid-quinone biosynthesis
1. 2 succinyl 6 hydroxy 2 4 cyclohexadiene 1 carboxylate synthase (2S6HCCi), EC 2.2.1.9, 2.5.1.64, 4.1.1.71
   2-Oxoglutarate + H+ + Isochorismate -> 2-Succinyl-6-hydroxy-2,4-cyclohexadiene-1-carboxylate + CO2 + Pyruvate  (cytosol)

Benzoate degradation
1. 3-oxoadipyl-CoA thiolase (3OXCOAT), EC 2.3.1.174
   CoA + 3-Oxoadipyl-CoA -> Acetyl-CoA + Succinyl-CoA  (cytosol)
   Genes: SEED_fig_6666666_289150_peg_220 or SEED_fig_6666666_289150_peg_2787 or SEED_fig_6666666_289150_peg_3154

Tyrosine metabolism
1. 5 carboxymethyl 2 hydroxymuconate delta isomerase (5CM2HMUDI), EC 5.3.3.10
   5-Carboxymethyl-2-hydroxymuconate -> 5-Carboxy-2-oxohept-3-enedioate  (cytosol)
2. 2-hydroxyhepta-2,4-diene-1,7-dioate isomerase (HHDDI)
   2-Hydroxyhepta-2-4-dienedioate <-> 2-Oxohept-3-ene-1,7-dioate  (cytosol)
   Genes: SEED_fig_6666666_289150_peg_3008

Aminosugars metabolism
1. Phosphoacetylglucosamine mutase (ACGAMPM), EC 5.4.2.3
   N-Acetyl-D-glucosamine 6-phosphate <-> N-Acetyl-D-glucosamine 1-phosphate  (cytosol)

Alternate Carbon, Butanediol Metabolism
1. Acetoin dehydrogenase (ACTD2)
   CoA + NAD+ + R Acetoin -> Acetaldehyde + Acetyl-CoA + H+ + NADH  (cytosol)
   Genes: SEED_fig_6666666_289150_peg_427 or (SEED_fig_6666666_289150_peg_374 and SEED_fig_6666666_289150_peg_698)

Transport of unknown mechanism
1. Acetamide transport, extracellular (ADtr)
   Acetamide [extracellular space] <-> Acetamide [cytosol]

Coenzymes and prosthetic groups
1. 4 amino 5 hydroxymethyl 2 methylpyrimidine synthetase (AHMMPS_1)
   5-amino-1-(5-phospho-D-ribosyl)imidazole + H2O -> 4-Amino-5-hydroxymethyl-2-methylpyrimidine + Glycolaldehyde + 0.5 O2 + Phosphate  (cytosol)

Purine metabolism (De novo)
1. Phosphoribosylaminoimidazole carboxylase  ATP dependent (AIRC1)
   5-amino-1-(5-phospho-D-ribosyl)imidazole + ATP + CO2 + H2O -> 5-amino-1-(5-phospho-D-ribosyl)imidazole-4-carboxylate + ADP + 2 H+ + Phosphate  (cytosol)
   Genes: SEED_fig_6666666_289150_peg_2118

IMP Biosynthesis
1. Phosphoribosylaminoimidazole carboxylase (AIRCr), EC 4.1.1.21
   5-amino-1-(5-phospho-D-ribosyl)imidazole + CO2 <-> 5-amino-1-(5-phospho-D-ribosyl)imidazole-4-carboxylate + H+  (cytosol)
   Genes: SEED_fig_6666666_289150_peg_959 or (SEED_fig_6666666_289150_peg_2118 and SEED_fig_6666666_289150_peg_2119)

Glycerolipid metabolism
1. Alcohol dehydrogenase  glycerol  NADP (ALCD19y), EC 1.1.1.72
   D-Glyceraldehyde + H+ + NADPH -> Glycerol + NADP+  (cytosol)
   Genes: SEED_fig_6666666_289150_peg_2314

Alternate Carbon and Nitrogen source, Amines and Polyamines Metabolism
1. Betaine-aldehyde dehydrogenase (BETALDHy), EC 1.2.1.8
   Betaine aldehyde + H2O + NADP+ -> Glycine betaine + 2 H+ + NADPH  (cytosol)
   Genes: SEED_fig_6666666_289150_peg_2328
2. CHOLINE-SULFATASE-RXN (CHOLSH), EC 3.1.6.6
   H2O + Choline sulfate -> Choline + H+ + Sulfate  (cytosol)

Cellulose Metabolism
1. Cellobiose phosphorylase (CEPA), EC 2.4.1.20
   Phosphate + Cellobiose <-> D-Glucose 1-phosphate + D-Glucose  (cytosol)

Other function
1. Choline dehydrogenase  FAD dependent (CHOLD2), EC 1.1.99.1
   Choline + FAD -> Betaine aldehyde + FADH2  (cytosol)
   Genes: SEED_fig_6666666_289150_peg_3297

Transport, ABC system
1. Choline sulfate ABC transporter (CHOLSabc)
   ATP [cytosol] + H2O [cytosol] + Choline sulfate [periplasm] -> ADP [cytosol] + H+ [cytosol] + Phosphate [cytosol] + Choline sulfate [cytosol]
   Genes: SEED_fig_6666666_289150_peg_1494 and SEED_fig_6666666_289150_peg_330
2. Urea transport via ABC system (periplasm) (UREAabcpp)
   ATP [cytosol] + H2O [cytosol] + Urea [periplasm] -> ADP [cytosol] + H+ [cytosol] + Phosphate [cytosol] + Urea [cytosol]
   Genes: SEED_fig_6666666_289150_peg_3450 and SEED_fig_6666666_289150_peg_3451 and SEED_fig_6666666_289150_peg_3452 and SEED_fig_6666666_289150_peg_3453 and SEED_fig_6666666_289150_peg_3454

Purine metabolism
1. Deoxyadenosine kinase (DADNK), EC 2.7.1.76
   ATP + Deoxyadenosine -> ADP + DAMP + H+  (cytosol)
2. Deoxyguanosine kinase (DGNSK), EC 2.7.1.113, 2.7.1.145, 2.7.1.74
   ATP + Deoxyguanosine -> ADP + DGMP + H+  (cytosol)

Phenylacetyl-CoA pathway
1. 1,2-Dihydroxy-1,2-dihydrophenylacetyl-CoA Hydratase/Isomerase/Ketothiolase complex (DHPACCOAHIT)
   CoA + 2 H2O + 1,2-Dihydroxy-1,2-dihydrophenylacetyl-CoA -> (3S)-3-Hydroxyadipyl-CoA + Acetyl-CoA + H+ + H2  (cytosol)
   Genes: (SEED_fig_6666666_289150_peg_220 and SEED_fig_6666666_289150_peg_250) or (SEED_fig_6666666_289150_peg_217 and SEED_fig_6666666_289150_peg_220 and SEED_fig_6666666_289150_peg_227)

Pyrimidine catabolism
1. Dihydropyrimidinase (5,6-dihydrouracil) (DHPM1), EC 3.5.2.2
   5,6-dihydrouracil + H2O -> H+ + N-Carbamoyl-beta-alanine  (cytosol)
2. B-ureidopropionase (UPPN), EC 3.5.1.6
   2 H+ + H2O + N-Carbamoyl-beta-alanine -> Beta-Alanine + CO2 + Ammonium  (cytosol)
   Genes: SEED_fig_6666666_289150_peg_2938

Riboflavin metabolism
1. GTP cyclohydrolase II (GTPCII)
   GTP + 3 H2O -> Formate + 2 H+ + Diphosphate + 2 5 Diamino 6 hydroxy 4 5 phosphoribosylamino pyrimidine  (cytosol)
   Genes: SEED_fig_6666666_289150_peg_1245 or SEED_fig_6666666_289150_peg_2448
2. Diaminohydroxyphosphoribosylaminopyrimidine deaminase (DHPPDA)
   H+ + H2O + 2 5 Diamino 6 hydroxy 4 5 phosphoribosylamino pyrimidine -> 5-Amino-6-(5'-phosphoribosylamino)uracil + Ammonium  (cytosol)
   Genes: SEED_fig_6666666_289150_peg_1244

Redox Metabolism
1. Formyl coa hydrolase (FCOAH2), EC 3.1.2.10
   Formyl-CoA + H2O -> CoA + Formate + H+  (cytosol)
   Genes: SEED_fig_6666666_289150_peg_2436

Methane metabolism
1. Formate dehydrogenase (FDH), EC 1.2.1.2
   Formate + NAD+ -> CO2 + NADH  (cytosol)
   Genes: SEED_fig_6666666_289150_peg_447 or (SEED_fig_6666666_289150_peg_448 and SEED_fig_6666666_289150_peg_449 and SEED_fig_6666666_289150_peg_450)

Wood Ljungadhl Pathway
1. Formate Dehydrogenase(Ferredoxin dependent) (FDH7)
   CO2 + H+ + Ferredoxin (reduced form 4:2) -> Formate + Ferredoxin (oxidized form 4:2)  (cytosol)
   Genes: SEED_fig_6666666_289150_peg_60

Phosphate and sulfur
1. FmnRD dependent monooxygenase  methanesulfonate (FDMO_1)
   Methanesulfonate + O2 + Flavin mononucleotide reduced -> Formaldehyde + FMN + H+ + H2O + Sulfite  (cytosol)
2. Sulfite reductase  NADPH2 (SULR_1), EC 1.8.1.2
   4 H+ + 3 NADPH + Sulfite -> 3 H2O + Hydrogen sulfide + 3 NADP+  (cytosol)
   Genes: SEED_fig_6666666_289150_peg_2079 or SEED_fig_6666666_289150_peg_2080

Iron uptake and metabolism
1. Flavodoxin reductase (NADPH) (FLDR2)
   2 Flavodoxin semi oxidized + NADPH -> 2 Flavodoxin reduced + H+ + NADP+  (cytosol)
   Genes: SEED_fig_6666666_289150_peg_1902

Membrane bioenergetics
1. FMN reductase  NADPH dependent (FMNRy)
   FMN + H+ + NADPH -> NADP+ + Flavin mononucleotide reduced  (cytosol)
   Genes: SEED_fig_6666666_289150_peg_251
2. Nitrate reductase (NTR3B)
   2 H+ [cytosol] + Nitrate [cytosol] + Menaquinol 7 [cytosol] -> H2O [cytosol] + Nitrite [cytosol] + 2 H+ [extracellular space] + Menaquinone 7 [cytosol]
   Genes: SEED_fig_6666666_289150_peg_401 and SEED_fig_6666666_289150_peg_60

Photosynthesis
1. Ferredoxin---NADP+ reductase (FNOR), EC 1.18.1.2
   H+ + NADP+ + 2 Reduced ferredoxin <-> NADPH + 2 Oxidized ferredoxin  (cytosol)

Central Metabolism
1. Glycerol-3-phosphate dehydrogenase (FAD) (G3PD), EC 1.1.99.5
   FAD + Glycerol 3-phosphate -> Dihydroxyacetone phosphate + FADH2  (cytosol)
   Genes: SEED_fig_6666666_289150_peg_1367 or SEED_fig_6666666_289150_peg_1863
2. 3-oxoacid CoA-transferase (Succinyl-CoA: acetoacetate) (OCOAT1), EC 2.8.3.5
   Acetoacetate + Succinyl-CoA -> Acetoacetyl-CoA + Succinate  (cytosol)
   Genes: SEED_fig_6666666_289150_peg_2312

Glycolysis
1. GADktpp, EC 1.1.99.3
   FAD [cytosol] + D-Gluconate [periplasm] <-> FADH2 [cytosol] + 2-Dehydro-D-gluconate [periplasm]
   Genes: SEED_fig_6666666_289150_peg_236

One carbon pool by folate
1. Glycine cleavage complex (GCCb), EC 2.1.2.10
   5,6,7,8-Tetrahydrofolate + S Aminomethyldihydrolipoylprotein -> 5,10-Methylenetetrahydrofolate + Ammonium + Dihydrolipolprotein  (cytosol)

Galactose metabolism
1. Beta-glucuronidase (tryptophanyl) (GLCAASE3)
   H2O + Tryptophanyl-beta-D-glucuronide -> D-Glucuronate + H+ + L-Tryptophan  (cytosol)
2. Glucuronosyltransferase (tryptophanyl) (GLCURT)
   L-Tryptophan + UDP-D-glucuronate <-> UDP + Tryptophanyl-beta-D-glucuronide  (cytosol)

Glyoxylate Metabolism
1. Glycerate kinase (GLYCK), EC 2.7.1.31
   ATP + (R)-Glycerate -> 3-Phospho-D-glycerate + ADP + H+  (cytosol)
   Genes: SEED_fig_6666666_289150_peg_2646
2. OXACOAL, EC 6.2.1.8
   ATP + CoA + Oxalate -> AMP + Oxalyl-CoA + Diphosphate  (cytosol)

Glyoxylate and dicarboxylate metabolism
1. Glycolate oxidase (GLYCTO1), EC 1.1.3.15
   Glycolate + O2 -> Glyoxylate + Hydrogen peroxide  (cytosol)
   Genes: SEED_fig_6666666_289150_peg_1368
2. Glycine oxidase (GLYO1), EC 1.4.3.19, 1.4.3.3
   Glycine + H2O + O2 -> Glyoxylate + Hydrogen peroxide + Ammonium  (cytosol)
   Genes: SEED_fig_6666666_289150_peg_39

Glutathione metabolism
1. Glutathione peridoxase (GTHPi), EC 1.11.1.9
   2 Reduced glutathione + Hydrogen peroxide -> Oxidized glutathione + 2 H2O  (cytosol)
   Genes: SEED_fig_6666666_289150_peg_1797

Terpenoid backbone biosynthesis
1. Hydroxymethylglutaryl-CoA lyase (HMGL), EC 4.1.3.4
   Hydroxymethylglutaryl CoA C27H39N7O20P3S -> Acetoacetate + Acetyl-CoA  (cytosol)
   Genes: SEED_fig_6666666_289150_peg_1323 or SEED_fig_6666666_289150_peg_2797

Fatty acid elongation
1. B-ketoacyl synthetase (palmitate, n-C16:0) (KAS8), EC 2.3.1.85
   Acetyl-CoA + 20 H+ + 7 Malonyl-CoA + 14 NADPH -> 7 CO2 + 8 CoA + 6 H2O + Hexadecanoate (n-C16:0) + 14 NADP+  (cytosol)
   Genes: SEED_fig_6666666_289150_peg_1704

Channel-type facilitator
1. Potassium transport out via proton antiport (Kt3r)
   Potassium [cytosol] + H+ [extracellular space] -> H+ [cytosol] + Potassium [extracellular space]
   Genes: SEED_fig_6666666_289150_peg_3041 or SEED_fig_6666666_289150_peg_3043 or SEED_fig_6666666_289150_peg_3045 or SEED_fig_6666666_289150_peg_3046
2. Nitrite transport, extracellular (NARK)
   Nitrite [cytosol] -> Nitrite [extracellular space]
   Genes: SEED_fig_6666666_289150_peg_3096

Starch and sucrose metabolism
1. Alpha glucosidase (MALT), EC 3.2.1.20
   H2O + Maltose -> 2 D-Glucose  (cytosol)

Polyprenyl Metabolism
1. 2C-methyl-D-erythritol 2,4 cyclodiphosphate dehydratase (MECDPDH)
   2-C-methyl-D-erythritol 2,4-cyclodiphosphate + H+ -> 1-hydroxy-2-methyl-2-(E)-butenyl 4-diphosphate + H2O  (cytosol)
   Genes: SEED_fig_6666666_289150_peg_3762

Inositol phosphate metabolism
1. Myo Inositol 1 phosphate synthase (MI1PS), EC 5.5.1.4
   D-Glucose 6-phosphate -> 1D-myo-Inositol 1-phosphate  (cytosol)

Oxidoreduction of electron transfer metabolites
1. NADH dehydrogenase (ubiquinone-8 & 3.5 protons) (NADH6), EC 1.6.5.3
   4.5 H+ [cytosol] + NADH [cytosol] + Ubiquinone-8 [cytosol] -> NAD+ [cytosol] + Ubiquinol-8 [cytosol] + 3.5 H+ [extracellular space]
   Genes: SEED_fig_6666666_289150_peg_1389 or (SEED_fig_6666666_289150_peg_3041 and SEED_fig_6666666_289150_peg_3650)
2. Succinyl-coA reductase (NADPH) (SSCOARy), EC 1.2.1.76
   H+ + NADPH + Succinyl-CoA <-> CoA + NADP+ + Succinic semialdehyde  (cytosol)
   Genes: SEED_fig_6666666_289150_peg_1901

Other
1. Ammomnium proton dissociation (NH3c)
   H+ + Ammonia <-> Ammonium  (cytosol)
   Genes: none (spontaneous)

Biomass and maintenance functions
1. Nucleoside-triphosphatase (ATP) (NTP1), EC 3.6.4.9
   ATP + H2O -> ADP + H+ + Phosphate  (cytosol)
   Genes: SEED_fig_6666666_289150_peg_2969 or SEED_fig_6666666_289150_peg_3228 or SEED_fig_6666666_289150_peg_3236
2. ATP maintenance requirement (ATPM), EC 3.6.1.15, 3.6.1.3, 3.6.1.5
   ATP + H2O -> ADP + H+ + Phosphate  (cytosol)
   Genes: none (spontaneous)

ORN transport
1. Ornithine transport via ABC system (ORNabc), EC 3.6.3.21
   ATP [cytosol] + H2O [cytosol] + Ornithine [extracellular space] -> ADP [cytosol] + H+ [cytosol] + Ornithine [cytosol] + Phosphate [cytosol]
   Genes: SEED_fig_6666666_289150_peg_3277 or (SEED_fig_6666666_289150_peg_3186 and SEED_fig_6666666_289150_peg_3188)

Amino Acid Metabolism
1. Ornithine transacetylase (ORNTAC), EC 2.3.1.35
   N2-Acetyl-L-ornithine + L-Glutamate <-> N-Acetyl-L-glutamate + Ornithine  (cytosol)
   Genes: SEED_fig_6666666_289150_peg_2451
2. Phosphoserine:homoserine phosphotransferase (STPT1)
   L-Homoserine + O-Phospho-L-serine -> O-Phospho-L-homoserine + L-Serine  (cytosol)
   Genes: SEED_fig_6666666_289150_peg_812

Aromatic Acid Breakdown
1. Phenylacetic acid transport via outer membrane porin (PACt1)
   Phenylacetic acid [extracellular space] <-> Phenylacetic acid [periplasm]
   Genes: SEED_fig_6666666_289150_peg_2100

Gluconeogenesis
1. Pyruvate dehydrogenase (lipoamide) (PDHa), EC 1.2.4.1
   H+ + Pyruvate + Lipoamide -> CO2 + S-Acetyldihydrolipoamide  (cytosol)
   Genes: SEED_fig_6666666_289150_peg_3203
2. Pyruvate dehydrogenase (dihydrolipoamide) reversible (PDHbr), EC 2.3.1.12
   CoA + S-Acetyldihydrolipoamide <-> Acetyl-CoA + Dihydrolipoamide  (cytosol)
   Genes: SEED_fig_6666666_289150_peg_3202

Phenylalanine metabolism
1. Phenylacetyl-CoA oxygenase/reductase (PHACOAOR)
   H2 + O2 + Phenylacetyl-CoA -> 1,2-Dihydroxy-1,2-dihydrophenylacetyl-CoA  (cytosol)
   Genes: (SEED_fig_6666666_289150_peg_146 and SEED_fig_6666666_289150_peg_147) or (SEED_fig_6666666_289150_peg_222 and SEED_fig_6666666_289150_peg_223 and SEED_fig_6666666_289150_peg_224 and SEED_fig_6666666_289150_peg_225 and SEED_fig_6666666_289150_peg_226)

Respiration
1. Polyphosphate kinase (PPK2r)
   ATP + Diphosphate -> ADP + Inorganic triphosphate  (cytosol)
   Genes: SEED_fig_6666666_289150_peg_943

Calvin cycle/Pentose phosphate pathway
1. Phosphoribulokinase (PRUK), EC 2.7.1.19
   ATP + D-Ribulose 5-phosphate -> ADP + H+ + D-Ribulose 1,5-bisphosphate  (cytosol)
   Genes: SEED_fig_6666666_289150_peg_966

Carbon fixation
1. Ribulose-bisphosphate carboxylase (RBCh), EC 4.1.1.39
   O2 + D-Ribulose 1,5-bisphosphate -> 2-Phosphoglycolate + 3-Phospho-D-glycerate + 2 H+  (cytosol)

PEP-dependent transporter
1. D-sorbitol transport via PEP:Pyr PTS (SBTpts)
   Phosphoenolpyruvate [cytosol] + D-Sorbitol [extracellular space] -> Pyruvate [cytosol] + D-Sorbitol 6-phosphate [cytosol]
   Genes: SEED_fig_6666666_289150_peg_1217

Glycogen and sucrose metabolism
1. Sucrose phosphate synthase (SPS), EC 2.4.1.14
   D-Fructose 6-phosphate + UDPglucose -> H+ + Sucrose 6-phosphate + UDP  (cytosol)
   Genes: SEED_fig_6666666_289150_peg_1196
2. Sucrose-phosphate phosphatase (SPP), EC 3.1.3.24
   H2O + Sucrose 6-phosphate -> Phosphate + Sucrose  (cytosol)

SUCC transport
1. Succinate transport via ABC system (SUCCabc)
   ATP [cytosol] + H2O [cytosol] + Succinate [extracellular space] -> ADP [cytosol] + H+ [cytosol] + Phosphate [cytosol] + Succinate [cytosol]
   Genes: SEED_fig_6666666_289150_peg_3544

Lipopolysaccharide biosynthesis
1. DTDP-4-dehydrorhamnose reductase (TDPDRRr), EC 1.1.1.133
   DTDP-L-rhamnose + NADP+ <-> DTDP-4-dehydro-6-deoxy-L-mannose + H+ + NADPH  (cytosol)
   Genes: SEED_fig_6666666_289150_peg_2396

Cofactor and Prosthetic Group Metabolism
1. Hydrogen peroxide reductase (thioredoxin) (THIORDXi), EC 1.11.1.16
   Hydrogen peroxide + Reduced thioredoxin -> 2 H2O + Oxidized thioredoxin  (cytosol)
   Genes: SEED_fig_6666666_289150_peg_676 or (SEED_fig_6666666_289150_peg_162 and SEED_fig_6666666_289150_peg_1727) or (SEED_fig_6666666_289150_peg_1727 and SEED_fig_6666666_289150_peg_3205) or (SEED_fig_6666666_289150_peg_1727 and SEED_fig_6666666_289150_peg_3349)

Thiamine metabolism
1. Thiaminase (TMN), EC 3.5.99.2
   H2O + Thiamin -> 4-Amino-5-hydroxymethyl-2-methylpyrimidine + 4-Methyl-5-(2-hydroxyethyl)-thiazole + H+  (cytosol)

Tryptophan metabolism
1. Tryptophan transaminase (TRPTA), EC 2.6.1.27
   2-Oxoglutarate + L-Tryptophan <-> L-Glutamate + Indolepyruvate  (cytosol)
   Genes: SEED_fig_6666666_289150_peg_2243 or SEED_fig_6666666_289150_peg_2758

UREA CYCLE
1. Urease (UREA), EC 3.5.1.5
   2 H+ + H2O + Urea -> CO2 + 2 Ammonium  (cytosol)
   Genes: SEED_fig_6666666_289150_peg_3535 or SEED_fig_6666666_289150_peg_3538 or (SEED_fig_6666666_289150_peg_3538 and SEED_fig_6666666_289150_peg_3539 and SEED_fig_6666666_289150_peg_3540) or (SEED_fig_6666666_289150_peg_3535 and SEED_fig_6666666_289150_peg_3536 and SEED_fig_6666666_289150_peg_3537 and SEED_fig_6666666_289150_peg_3538 and SEED_fig_6666666_289150_peg_3539 and SEED_fig_6666666_289150_peg_3540 and SEED_fig_6666666_289150_peg_3541)